Isoflavonoid biosynthesis in an organism or community that the file does not name
Subsystem of Metapenta model (FLAGlab/MetaPeNTACore), a genome-scale metabolic model of an organism or community that the file does not name. It holds 28 reactions.
The model file names no subsystems; reactions are grouped by the subsystem or pathway that their identifiers have in BiGG, VMH, KEGG or MetaCyc, so a group may be only a fragment of its pathway.

1. (6aR,11aR)-3,9-dihydroxypterocarpan,[reduced NADPH---hemoprotein reductase]:oxygen oxidoreductase (6a-hydroxylating) (R03452)
   3,9-Dihydroxypterocarpan; + [Reduced NADPH---hemoprotein reductase]; + Oxygen; <-> 3,6,9-Trihydroxypterocarpan; + [Oxidized NADPH---hemoprotein reductase]; + H2O;

2. formononetin,[reduced NADPH---hemoprotein reductase]:oxygen oxidoreductase (2'-hydroxylating) (R06560)
   Formononetin + [Reduced NADPH---hemoprotein reductase]; + Oxygen; <-> 2'-Hydroxyformononetin; + [Oxidized NADPH---hemoprotein reductase]; + H2O;

3. biochanin A,[reduced NADPH---hemoprotein reductase]:oxygen oxidoreductase (2'-hydroxylating) (R06561)
   Biochanin A + [Reduced NADPH---hemoprotein reductase]; + Oxygen; <-> 2'-Hydroxybiochanin A; + [Oxidized NADPH---hemoprotein reductase]; + H2O;

4. daidzein,[reduced NADPH---hemoprotein reductase]:oxygen oxidoreductase (2'-hydroxylating) (R06606)
   Daidzein + [Reduced NADPH---hemoprotein reductase]; + Oxygen; <-> 2'-Hydroxydaidzein; + [Oxidized NADPH---hemoprotein reductase]; + H2O;

5. genistein,[reduced NADPH---hemoprotein reductase]:oxygen oxidoreductase (2'-hydroxylating) (R06607)
   Genistein; + [Reduced NADPH---hemoprotein reductase]; + Oxygen; <-> 2'-Hydroxygenistein; + [Oxidized NADPH---hemoprotein reductase]; + H2O;

6. 2-hydroxy-2,3-dihydrogenistein hydro-lyase (genistein-forming) (R06793)
   2-Hydroxy-2,3-dihydrogenistein; <-> Genistein; + H2O;

7. 2,7,4'-trihydroxyisoflavanone hydro-lyase (daidzein-forming) (R07317)
   2,7,4'-Trihydroxyisoflavanone; <-> Daidzein + H2O;

8. 6,7,4'-trihydroxyflavanone,[reduced NADPH---hemoprotein reductase]:oxygen oxidoreductase (hydroxylating, aryl migration) (R07715)
   6,7,4'-Trihydroxyflavanone + Oxygen; + [Reduced NADPH---hemoprotein reductase]; <-> 2,6,7,4'-Tetrahydroxyisoflavanone + H2O; + [Oxidized NADPH---hemoprotein reductase];

9. 2,7-dihydroxy-4'-methoxyisoflavanone hydro-lyase (formononetin-forming) (R07723)
   2,7-Dihydroxy-4'-methoxyisoflavanone <-> Formononetin + H2O;

10. 4'-methoxyisoflavan-2',4,7-triol hydro-lyase [(-)-medicarpin-forming] (R07738)
   7,2'-Dihydroxy-4'-methoxy-isoflavanol; <-> Medicarpin; + H2O;

11. pseudobaptigenin,[reduced NADPH---hemoprotein reductase]:oxygen oxidoreductase (2'-hydroxylating) (R07746)
   Pseudobaptigenin + [Reduced NADPH---hemoprotein reductase]; + Oxygen; <-> 2',7-Dihydroxy-4',5'-methylenedioxyisoflavone; + [Oxidized NADPH---hemoprotein reductase]; + H2O;

12. liquiritigenin,[reduced NADPH---hemoprotein reductase]:oxygen oxidoreductase (hydroxylating, aryl migration) (R07777)
   Liquiritigenin; + Oxygen; + [Reduced NADPH---hemoprotein reductase]; <-> 2,7,4'-Trihydroxyisoflavanone; + H2O; + [Oxidized NADPH---hemoprotein reductase];

13. naringenin,[reduced NADPH---hemoprotein reductase]:oxygen oxidoreductase (hydroxylating, aryl migration) (R07778)
   Naringenin; + Oxygen; + [Reduced NADPH---hemoprotein reductase]; <-> 2-Hydroxy-2,3-dihydrogenistein; + H2O; + [Oxidized NADPH---hemoprotein reductase];

14. S-adenosyl-L-methionine:isoflavone 4'-O-methyltransferase (R07722)
   S-Adenosyl-L-methionine; + 2,7,4'-Trihydroxyisoflavanone; <-> S-Adenosyl-L-homocysteine; + 2,7-Dihydroxy-4'-methoxyisoflavanone

15. S-adenosyl-L-methionine: genistein 4'-O-methyltransferase (R02931)
   S-Adenosyl-L-methionine; + Genistein; <-> S-Adenosyl-L-homocysteine; + Biochanin A

16. S-adenosyl-L-methionine:daidzein 4'-O-methyltransferase (R06564)
   Daidzein + S-Adenosyl-L-methionine; <-> Formononetin + S-Adenosyl-L-homocysteine;

17. S-adenosyl-L-methionine:(+)-6a-hydroxymaackiain 3-O-methyltransferase (R07750)
   (+)-6a-Hydroxymaackiain + S-Adenosyl-L-methionine; <-> Pisatin; + S-Adenosyl-L-homocysteine;

18. UDP-glucose:isoflavone 7-O-beta-D-glucosyltransferase (R07729)
   Formononetin + UDP-glucose; <-> Ononin; + UDP;

19. UDP-glucose:isoflavone 7-O-beta-D-glucosyltransferase (R02932)
   UDP-glucose; + Genistein; <-> UDP; + Genistin;

20. UDP-glucose:isoflavone 7-O-beta-D-glucosyltransferase (R06795)
   Biochanin A + UDP-glucose; <-> Biochanin A-beta-D-glucoside; + UDP;

21. UDP-glucose:isoflavone 7-O-beta-D-glucosyltransferase (R07718)
   Glycitein; + UDP-glucose; <-> Glycitin; + UDP;

22. UDP-glucose:isoflavone 7-O-beta-D-glucosyltransferase (R07720)
   Daidzein + UDP-glucose; <-> Daidzin; + UDP;

23. UDP-glucose:isoflavone 7-O-beta-D-glucosyltransferase (R07740)
   Medicarpin; + UDP-glucose; <-> (-)-Medicocarpin; + UDP;

24. UDP-glucose:isoflavone 7-O-beta-D-glucosyltransferase (R07753)
   (-)-Maackiain; + UDP-glucose; <-> Trifolirhizin; + UDP;

25. (+)-sophorol:NADP+ oxidoreductase (R07747)
   2',7-Dihydroxy-4',5'-methylenedioxyisoflavone; + NADPH; + H+; <-> (+)-Sophorol + NADP+;

26. vestitone:NADP+ oxidoreductase (R06562)
   2'-Hydroxyformononetin; + NADPH; + H+; <-> (-)-Vestitone; + NADP+;

27. (3R,4R)-4'-methoxyisoflavan-2',4,7-triol:NADP+ 4-oxidoreductase (R07737)
   (-)-Vestitone; + NADPH; + H+; <-> 7,2'-Dihydroxy-4'-methoxy-isoflavanol; + NADP+;

28. (-)-sophorol:NADP+ oxidoreductase (R07751)
   2',7-Dihydroxy-4',5'-methylenedioxyisoflavone; + NADPH; + H+; <-> (-)-Sophorol + NADP+;